No description (dengxiao01/model_contorl): Peptidoglycan biosynthesis
Organism: Fusobacterium nucleatum subsp. nucleatum ATCC 25586
3 reactions and 3 genes.
The model file names no subsystems; reactions are grouped by the subsystem or pathway that their identifiers have in BiGG, VMH, KEGG or MetaCyc, so a group may be only a fragment of its pathway.

reaction | equation | compartment | EC | gene rule | PMID
mnxr109723 | di-trans,octa-cis-undecaprenyl diphosphate + H2O ⇌ H(+) + di-trans,octa-cis-undecaprenyl phosphate + phosphate | generic compartment 1 | 3.6.1.27 | uppP;bacA;upk;FN1702 | -
mnxr109725 | UMP + di-trans-octa-cis-undecaprenyl diphospho-N-acetyl-alpha-D-muramoyl-L-alanyl-D-glutamyl-meso-2,6-diaminopimeloyl-D-alanyl-D-alanine ⇌ UDP-N-acetyl-alpha-D-muramoyl-L-alanyl-gamma-D-glutamyl-meso-2,6-diaminopimeloyl-D-alanyl-D-alanine + di-trans,octa-cis-undecaprenyl phosphate | generic compartment 1 | 2.7.8.13 | mraY;FN1459 | -
mnxr151860 | UDP + H(+) + di-trans-octa-cis-undecaprenyl diphospho-[N-acetyl-alpha-D-glucosaminyl-(1->4)]-N-acetyl-alpha-D-muramoyl-L-alanyl-D-glutamyl-meso-2,6-diaminopimeloyl-D-alanyl-D-alanine ⇌ UDP-N-acetyl-alpha-D-glucosamine + di-trans-octa-cis-undecaprenyl diphospho-N-acetyl-alpha-D-muramoyl-L-alanyl-D-glutamyl-meso-2,6-diaminopimeloyl-D-alanyl-D-alanine | generic compartment 1 | 2.4.1.227 | murG;FN1457 | -